Cardiolipin Biosynthesis CL(8:0/8:0/12:0/25:0) (SMP0288363)

Organism: Homo sapiens
Category: Metabolite Pathway / Metabolic

Description
Cardiolipin (CL) is an important component of the inner mitochondrial membrane where it constitutes about 20% of the total lipid composition. It is essential for the optimal function of numerous enzymes that are involved in mitochondrial energy metabolism (Wikipedia). Cardiolipin biosynthesis occurs mainly in the mitochondria, but there also exists an alternative synthesis route for CDP-diacylglycerol that takes place in the endoplasmic reticulum. This second route may supplement this pathway. All membrane-localized enzymes are coloured dark green in the image. First, dihydroxyacetone phosphate (or glycerone phosphate) from glycolysis is used by the cytosolic enzyme glycerol-3-phosphate dehydrogenase [NAD(+)] to synthesize sn-glycerol 3-phosphate. Second, the mitochondrial outer membrane enzyme glycerol-3-phosphate acyltransferase esterifies an acyl-group to the sn-1 position of sn-glycerol 3-phosphate to form 1-acyl-sn-glycerol 3-phosphate (lysophosphatidic acid or LPA). Third, the enzyme 1-acyl-sn-glycerol-3-phosphate acyltransferase converts LPA into phosphatidic acid (PA or 1,2-diacyl-sn-glycerol 3-phosphate) by esterifying an acyl-group to the sn-2 position of the glycerol backbone. PA is then transferred to the inner mitochondrial membrane to continue cardiolipin synthesis. Fourth, magnesium-dependent phosphatidate cytidylyltransferase catalyzes the conversion of PA into CDP-diacylglycerol. Fifth, CDP-diacylglycerol--glycerol-3-phosphate 3-phosphatidyltransferase synthesizes phosphatidylglycerophosphate (PGP). Sixth, phosphatidylglycerophosphatase and protein-tyrosine phosphatase dephosphorylates PGP to form phosphatidylglycerol (PG). Last, cardiolipin synthase catalyzes the synthesis of cardiolipin by transferring a phosphatidyl group from a second CDP-diacylglycerol to PG. It requires a divalent metal cation cofactor.

Proteins
Glycerol-3-phosphate dehydrogenase [NAD(+)], cytoplasmic (GPD1, P21695); 1-Acyl-sn-glycerol-3-phosphate acyltransferase epsilon (AGPAT5, Q9NUQ2); Phosphatidate cytidylyltransferase 2 (CDS2, O95674); CDP-diacylglycerol--glycerol-3-phosphate 3-phosphatidyltransferase, mitochondrial (PGS1, Q32NB8); Phosphatidylglycerophosphatase and protein-tyrosine phosphatase 1 (PTPMT1, Q8WUK0); Cardiolipin synthase (CRLS1, Q9UJA2); Glycerol-3-phosphate acyltransferase

Genes in the diagram
GPAM

Metabolites
Coenzyme A; Cytidine monophosphate; Cytidine triphosphate; Dihydroxyacetone phosphate; Glycerol 3-phosphate; Hydrogen Ion; LysoPA(8:0/0:0); NAD; NADH; Octanoyl-CoA; PA(8:0/8:0); PG(16:0/16:0); Phosphate; Pyrophosphate; Water

Reactions among these elements
1. Dihydroxyacetone phosphate + NADH => Glycerol 3-phosphate + NAD; enzyme: Glycerol-3-phosphate dehydrogenase [NAD(+)], cytoplasmic (GPD1)
2. Octanoyl-CoA + Glycerol 3-phosphate => Coenzyme A + LysoPA(8:0/0:0); enzyme: Glycerol-3-phosphate acyltransferase (GPAM)
3. LysoPA(8:0/0:0) + Octanoyl-CoA => Coenzyme A + PA(8:0/8:0); enzyme: 1-Acyl-sn-glycerol-3-phosphate acyltransferase epsilon

References
PMID 16678169, PMID 21173190, PMID 22409430, PMID 16460752, PMID 24549054, PMID 7772607, PMID 14702039, PMID 17974005